AGORA2 Clostridium clostridioforme 90A8: Nucleotide interconversion
Organism: Clostridium clostridioforme 90A8
64 reactions and 78 genes.

reaction | equation | compartment | EC | gene rule | PMID
23PDE2: 2,3-Cyclic UMP 3-nucleotidohydrolase | 2,3-cyclic UMP(1-) + H2O -> 3-UMP(2-) + H+ | cytosol | 3.1.4.16 | HMPREF1090_RS23785 | -
23PDE4: 2,3-Cyclic CMP 3-nucleotidohydrolase | 2,3-Cyclic CMP + H2O -> 3-cmp + H+ | cytosol | 3.1.4.16 | HMPREF1090_RS23785 | -
23PDE7: 2,3-Cyclic AMP 3-nucleotidohydrolase | 2,3-Cyclic AMP + H2O -> 3-AMP(2-) + H+ | cytosol | 3.1.4.16 | HMPREF1090_RS23785 | -
23PDE9: 2,3-Cyclic GMP 3-nucleotidohydrolase | 2,3-Cyclic GMP + H2O -> 3-GMP + H+ | cytosol | 3.1.4.16 | HMPREF1090_RS23785 | -
ADK1: Adenylate Kinase | AMP + ATP <-> 2 ADP | cytosol | 2.7.4.3 | 999408.3.5276_17.peg | -
ADK10: adenylate kinase (dTTP) | AMP + dTTP <-> ADP + dTDP | cytosol | - | 999408.3.5276_17.peg | -
ADK3: Adentylate Kinase (GTP) | AMP + GTP <-> ADP + GDP | cytosol | 2.7.4.10, 2.7.4.4 | 999408.3.5276_17.peg | -
ADNCYC: Adenylate Cyclase | ATP -> 3,5-cyclic AMP(1-) + Diphosphate | cytosol | 4.6.1.1 | (WP_002595639.1 or WP_002583716.1) or (WP_002595639.1 or WP_002583716.1) | -
ADPRDP: ADPribose Diphosphatase | ADPribose + H2O -> AMP + 2 H+ + alpha-D-Ribose 5-phosphate | cytosol | 3.6.1.13 | HMPREF1090_RS01360 | -
ADSELK: Adenylyl-Selenate Kinase | Adenylylselenate + ATP -> 3-Phosphoadenylylselenate + ADP + H+ | cytosol | 2.7.1.25 | WP_002595873.1 | -
ADSS: Adenylosuccinate Synthase | L-aspartate + GTP + IMP -> N6-(1,2-Dicarboxyethyl)-AMP + GDP + 2 H+ + phosphate | cytosol | 6.3.4.4 | 999408.3.1874.peg | -
BPNT: 3, 5-Bisphosphate Nucleotidase | H2O + adenosine 3,5-bismonophosphate(4-) -> AMP + phosphate | cytosol | 3.1.3.7, 3.1.3.97 | - | -
CYTDK1: ATPcytidine 5-Phosphotransferase | ATP + Cytidine -> ADP + CMP + H+ | cytosol | 2.7.1.213, 2.7.1.48 | HMPREF1090_RS02885 or HMPREF1090_RS04035 | -
CYTDK2: cytidine kinase (GTP) | Cytidine + GTP -> CMP + GDP + H+ | cytosol | 2.7.1.213, 2.7.1.48 | HMPREF1090_RS02885 or HMPREF1090_RS04035 | -
CYTDK3: ITPcytidine 5-phosphotransferase | Cytidine + ITP(3-) -> CMP + H+ + IDP(3-) | cytosol | 2.7.4.14 | (WP_002587708.1 or HMPREF1090_RS16505 or WP_002566192.1 or HMPREF1090_RS24145 or WP_038260305.1 or HMPREF1090_RS02780 or HMPREF1090_RS13950 or HMPREF1090_RS04730 or HMPREF1090_RS23740 or WP_002583743.1 or HMPREF1090_RS26370 or HMPREF1090_RS13465 or WP_002586293.1) or HMPREF1090_RS04035 | -
CYTK1: Cytidylate Kinase (CMP) | ATP + CMP <-> ADP + CDP | cytosol | 2.7.4.14, 2.7.4.25 | WP_002586293.1 or HMPREF1090_RS13465 or WP_002583743.1 or HMPREF1090_RS26370 or WP_038260305.1 or HMPREF1090_RS13950 or HMPREF1090_RS02780 or HMPREF1090_RS04730 or HMPREF1090_RS23740 or WP_002587708.1 or HMPREF1090_RS16505 or WP_002566192.1 or HMPREF1090_RS24145 | -
ADK5: adenylate kinase (CTP) | AMP + CTP <-> ADP + CDP | cytosol | - | 999408.3.5276_17.peg | -
RNDR3: Ribonucleoside-Diphosphate Reductase (CDP) | CDP + Reduced thioredoxin -> dCDP + H2O + Oxidized thioredoxin | cytosol | 1.17.4.1 | HMPREF1090_RS12410 or HMPREF1090_RS12405 | -
ADK8: adenylate kinase (dCTP) | AMP + dCTP <-> ADP + dCDP | cytosol | - | 999408.3.5276_17.peg | -
CYTK2: Cytidylate Kinase (dCMP) | ATP + dCMP <-> ADP + dCDP | cytosol | 2.7.4.13, 2.7.4.14, 2.7.4.25 | WP_038260305.1 or HMPREF1090_RS13950 or HMPREF1090_RS02780 or HMPREF1090_RS04730 or HMPREF1090_RS23740 or WP_002587708.1 or HMPREF1090_RS16505 or WP_002566192.1 or HMPREF1090_RS24145 or HMPREF1090_RS13465 or WP_002586293.1 or WP_002583743.1 or HMPREF1090_RS26370 | -
DGK1: Deoxyguanylate Kinase (dGMP:ATP) | ATP + dGMP <-> ADP + dGDP | cytosol | 2.7.4.12, 2.7.4.13, 2.7.4.8 | (HMPREF1090_RS22955 or HMPREF1090_RS10100 or WP_002584582.1 or WP_038259803.1) or (WP_038259803.1 or WP_002584582.1 or HMPREF1090_RS22955 or HMPREF1090_RS10100) | -
ADK9: adenylate kinase (dGTP) | AMP + dGTP <-> ADP + dGDP | cytosol | - | 999408.3.5276_17.peg | -
DURIPP: Deoxyuridine Phosphorylase | Deoxyuridine + phosphate <-> 2-Deoxy-D-ribose 1-phosphate + uracil | cytosol | 2.4.2.1, 2.4.2.2, 2.4.2.3, 2.4.2.4 | (HMPREF1090_RS16955 or HMPREF1090_RS25105 or HMPREF1090_RS12000) or (WP_002587662.1 or HMPREF1090_RS03025) or (WP_002583314.1 or WP_002586810.1) | -
IMPD: IMP Dehydrogenase | H2O + IMP + NAD+ -> H+ + NADH + Xanthosine 5-phosphate | cytosol | 1.1.1.205 | 999408.3.2527_19.peg or 999408.3.3180_19.peg | -
GMPS2: GMP Synthase | ATP + L-glutamine + H2O + Xanthosine 5-phosphate -> AMP + L-glutamate + GMP + 2 H+ + Diphosphate | cytosol | 6.3.5.2 | 999408.3.1279_17.peg or 999408.3.4251_17.peg or 999408.3.4677_17.peg | -
GK1: Guanylate Kinase (GMP:ATP) | ATP + GMP <-> ADP + GDP | cytosol | 2.7.4.8 | (WP_038259803.1 or WP_002584582.1 or HMPREF1090_RS10100 or HMPREF1090_RS22955) or (HMPREF1090_RS10100 or HMPREF1090_RS22955 or WP_002584582.1 or WP_038259803.1) | -
GK2: guanylate kinase (GMPdATP) | dATP + GMP <-> dADP + GDP | cytosol | 2.7.4.8 | WP_038259803.1 or WP_002584582.1 or HMPREF1090_RS10100 or HMPREF1090_RS22955 | -
ADK7: adenylate kinase (dATP) | AMP + dATP <-> ADP + dADP | cytosol | - | 999408.3.5276_17.peg | -
r0345: ATP:AMP Phosphotransferase Ec:2.7.4.11 | ATP + dAMP(2-) <-> ADP + dADP | cytosol | 2.7.4.11 | WP_002594514.1 or HMPREF1090_RS13685 | -
NTD9: 5-Nucleotidase (GMP) | GMP + H2O -> Guanosine + phosphate | cytosol | 3.1.3.5 | HMPREF1090_RS14830 | -
GNNUC: Guanosine ribohydrolase | Guanosine + H2O -> Guanine + D-ribose | cytosol | 3.2.2.1 | HMPREF1090_RS25870 or HMPREF1090_RS20425 | -
r1384: Guanosine Aminohydrolase | Guanosine + H2O + H+ <-> Ammonium + xanthosine | cytosol | 3.5.4.15 | HMPREF1090_RS22605 | -
PUNP7: Purine-Nucleoside Phosphorylase (Xanthosine) | phosphate + xanthosine <-> alpha-D-Ribose 1-phosphate + Xanthine | cytosol | 2.4.2.-, 2.4.2.1 | (HMPREF1090_RS12000 or HMPREF1090_RS25105 or HMPREF1090_RS16955) or (WP_002586810.1 or WP_002583314.1) | -
PUNP1: Purine-Nucleoside Phosphorylase (Adenosine) | Adenosine + phosphate <-> Adenine + alpha-D-Ribose 1-phosphate | cytosol | 2.4.2.1 | (HMPREF1090_RS25105 or HMPREF1090_RS16955 or HMPREF1090_RS12000) or (WP_002583314.1 or WP_002586810.1) | -
ADD: adenine deaminase | Adenine + H2O + H+ -> Hypoxanthine + Ammonium | cytosol | 3.5.4.2 | HMPREF1090_RS13830 or HMPREF1090_RS01320 or WP_002587371.1 or HMPREF1090_RS01325 or HMPREF1090_RS01475 | -
HXAND: hypoxanthine dehydrogenase | H2O + Hypoxanthine + NAD+ -> H+ + NADH + Xanthine | cytosol | 1.17.1.4 | (HMPREF1090_RS12940 or HMPREF1090_RS08820 or HMPREF1090_RS28380 or HMPREF1090_RS03860 or HMPREF1090_RS03820) or (HMPREF1090_RS12945 or HMPREF1090_RS03825 or HMPREF1090_RS28375) or (HMPREF1090_RS03830 or HMPREF1090_RS08820 or HMPREF1090_RS28370 or HMPREF1090_RS12950 or HMPREF1090_RS01440) | -
XTSNH: Xanthosine hydrolase | H2O + xanthosine -> D-ribose + Xanthine | cytosol | 3.2.2.8 | HMPREF1090_RS25870 or HMPREF1090_RS20425 | -
NTD10: 5-Nucleotidase (XMP) | H2O + Xanthosine 5-phosphate -> phosphate + xanthosine | cytosol | 3.1.3.5 | HMPREF1090_RS14830 | -
INSH: Inosine hydrolase | H2O + Inosine -> Hypoxanthine + D-ribose | cytosol | 3.2.2.8 | HMPREF1090_RS25870 or HMPREF1090_RS20425 | -
NPPH: ATP:nucleoside-phosphate phosphotransferase | ATP + Nucleoside phosphate <-> ADP + Nucleoside diphosphate | cytosol | - | HMPREF1090_RS22955 or HMPREF1090_RS10100 or WP_002584582.1 or WP_038259803.1 | -
NTD6: 5-Nucleotidase (dAMP) | dAMP(2-) + H2O -> 2-deoxyadenosine + phosphate | cytosol | 3.1.3.5, 3.1.3.89 | HMPREF1090_RS14830 | -
NTD7: 5-Nucleotidase (AMP) | AMP + H2O -> Adenosine + phosphate | cytosol | 3.1.3.5 | HMPREF1090_RS14830 | -
ADNK1: Adenosine Kinase | Adenosine + ATP -> ADP + AMP + H+ | cytosol | 2.7.1.20, 2.7.1.74 | WP_002583285.1 or HMPREF1090_RS24940 | -
NTD8: 5-Nucleotidase (dGMP) | dGMP + H2O -> Deoxyguanosine + phosphate | cytosol | 3.1.3.5, 3.1.3.89 | HMPREF1090_RS14830 | -
PPGPPDP: guanosine-3,5-bis(diphosphate) 3-diphosphatase | H2O + Guanosine 3,5-bis(diphosphate) -> GDP + Diphosphate | cytosol | 3.1.7.2 | HMPREF1090_RS11980 | -
RNDR1: Ribonucleoside-Diphosphate Reductase (ADP) | ADP + Reduced thioredoxin -> dADP + H2O + Oxidized thioredoxin | cytosol | 1.17.4.1 | HMPREF1090_RS12410 or HMPREF1090_RS12405 | -
RNDR2: Ribonucleoside-Diphosphate Reductase (GDP) | GDP + Reduced thioredoxin -> dGDP + H2O + Oxidized thioredoxin | cytosol | 1.17.4.1 | HMPREF1090_RS12410 or HMPREF1090_RS12405 | -
RNDR4: Ribonucleoside-Diphosphate Reductase (UDP) | Reduced thioredoxin + UDP -> dUDP + H2O + Oxidized thioredoxin | cytosol | 1.17.4.1 | HMPREF1090_RS12410 or HMPREF1090_RS12405 | -
ADK11: adenylate kinase (dUTP) | AMP + dUTP <-> ADP + dUDP | cytosol | - | 999408.3.5276_17.peg | -
URIDK3: ATP:dUMP Phosphotransferase | ATP + dUMP <-> ADP + dUDP | cytosol | 3.2.1.18 | HMPREF1090_RS10100 or HMPREF1090_RS22955 or WP_002584582.1 or WP_038259803.1 | -
RNTR1: ribonucleoside-triphosphate reductase (ATP) | ATP + Reduced thioredoxin -> dATP + H2O + Oxidized thioredoxin | cytosol | 1.17.4.2 | HMPREF1090_RS19040 or HMPREF1090_RS09420 or HMPREF1090_RS04680 | -
RNTR2: ribonucleoside-triphosphate reductase (GTP) | GTP + Reduced thioredoxin -> dGTP + H2O + Oxidized thioredoxin | cytosol | 1.17.4.2 | HMPREF1090_RS19040 or HMPREF1090_RS09420 or HMPREF1090_RS04680 | -
NTPTP1: Nucleoside triphosphate tripolyhydrolase | dGTP + H2O -> Deoxyguanosine + triphosphate(5-) | cytosol | 3.1.5.1 | HMPREF1090_RS02910 or WP_002587684.1 or WP_002585652.1 | -
ADK2: adenylate kinase (Inorganic triphosphate) | AMP + triphosphate(5-) <-> ADP + Diphosphate | cytosol | 2.7.4.3 | WP_002594514.1 or HMPREF1090_RS13685 | -
TMDS: Thymidylate Synthase | dUMP + 5,10-Methylenetetrahydrofolate -> 7,8-Dihydrofolate + dTMP | cytosol | 2.1.1.45 | 999408.3.4740_20.peg | -
DTMPK: DTMP Kinase | ATP + dTMP -> ADP + dTDP | cytosol | 2.7.4.12, 2.7.4.13, 2.7.4.9 | - | -
UMPK: UMP Kinase | ATP + UMP <-> ADP + UDP | cytosol | 2.7.4.14, 2.7.4.22, 2.7.4.4 | (HMPREF1090_RS13685 or WP_002594514.1) or (WP_002584582.1 or HMPREF1090_RS22955 or HMPREF1090_RS10100 or WP_038259803.1) | -
CTPS1: CTP Synthase (NH3) | ATP + Ammonium + UTP -> ADP + CTP + 2 H+ + phosphate | cytosol | 6.3.4.2 | HMPREF1090_RS04580 or (HMPREF1090_RS28475 or WP_002588317.1) | -
DCTPD2: dCTP deaminase | CTP + H2O + H+ -> Ammonium + UTP | cytosol | 3.5.4.13 | HMPREF1090_RS07290 or WP_002588110.1 | -
CYTDK4: UTPcytidine 5-phosphotransferase | Cytidine + UTP -> CMP + H+ + UDP | cytosol | 2.7.1.48 | HMPREF1090_RS02885 or HMPREF1090_RS04035 | -
RNTR4: ribonucleoside-triphosphate reductase (UTP) | Reduced thioredoxin + UTP -> dUTP + H2O + Oxidized thioredoxin | cytosol | 1.17.4.2 | HMPREF1090_RS04680 or HMPREF1090_RS09420 or HMPREF1090_RS19040 | -
UTPATPT: Uridine triphosphate:AMP phosphotransferase | AMP + UTP <-> ADP + UDP | cytosol | 2.7.4.10 | 999408.3.5276_17.peg | -
RNTR3: ribonucleoside-triphosphate reductase (CTP) | CTP + Reduced thioredoxin -> dCTP + H2O + Oxidized thioredoxin | cytosol | 1.17.4.2 | HMPREF1090_RS19040 or HMPREF1090_RS09420 or HMPREF1090_RS04680 | -
DCTPD: dCTP deaminase | dCTP + H2O + H+ -> dUTP + Ammonium | cytosol | 3.5.4.13 | WP_002588110.1 or HMPREF1090_RS07290 | -

Genes: HMPREF1090_RS23785, HMPREF1090_RS13830, HMPREF1090_RS01320, WP_002587371.1, HMPREF1090_RS01325, HMPREF1090_RS01475, 999408.3.5276_17.peg, WP_002594514.1, HMPREF1090_RS13685, WP_002595639.1, WP_002583716.1, WP_002583285.1, HMPREF1090_RS24940, HMPREF1090_RS01360, WP_002595873.1, 999408.3.1874.peg, HMPREF1090_RS04580, HMPREF1090_RS28475, WP_002588317.1, HMPREF1090_RS02885, HMPREF1090_RS04035, WP_002587708.1, HMPREF1090_RS16505, WP_002566192.1, HMPREF1090_RS24145, WP_038260305.1, HMPREF1090_RS02780, HMPREF1090_RS13950, HMPREF1090_RS04730, HMPREF1090_RS23740, WP_002583743.1, HMPREF1090_RS26370, HMPREF1090_RS13465, WP_002586293.1, WP_002588110.1, HMPREF1090_RS07290, HMPREF1090_RS22955, HMPREF1090_RS10100, WP_002584582.1, WP_038259803.1, HMPREF1090_RS16955, HMPREF1090_RS25105, HMPREF1090_RS12000, WP_002587662.1, HMPREF1090_RS03025, WP_002583314.1, WP_002586810.1, 999408.3.1279_17.peg, 999408.3.4251_17.peg, 999408.3.4677_17.peg, HMPREF1090_RS25870, HMPREF1090_RS20425, HMPREF1090_RS12940, HMPREF1090_RS08820, HMPREF1090_RS28380, HMPREF1090_RS03860, HMPREF1090_RS03820, HMPREF1090_RS12945, HMPREF1090_RS03825, HMPREF1090_RS28375, HMPREF1090_RS03830, HMPREF1090_RS28370, HMPREF1090_RS12950, HMPREF1090_RS01440, 999408.3.2527_19.peg, 999408.3.3180_19.peg, HMPREF1090_RS14830, HMPREF1090_RS02910, WP_002587684.1, WP_002585652.1, HMPREF1090_RS11980, HMPREF1090_RS12410, HMPREF1090_RS12405, HMPREF1090_RS19040, HMPREF1090_RS09420, HMPREF1090_RS04680, 999408.3.4740_20.peg, HMPREF1090_RS22605